Generated by homology with MetaCyc database (JunGeng/Microbiota-D3), a genome-scale metabolic model of Streptococcus sp. M143: subsystems with one or two reactions (part 3 of 4)

N-acetylneuraminate and N-acetylmannosamine degradation I
1. N-acetylneuraminate lyase, EC 4.1.3.3
   Neu5Ac ⇌ N-Acetyl-D-mannosamine + pyruvate  (system)
   Genes: WP_001281470.1
2. N-acetylmannosamine-6-phosphate 2-epimerase, EC 5.1.3.9
   N-acetyl-D-mannosamine 6-phosphate ⇌ N-Acetyl-D-glucosamine 6-phosphate  (system)
   Genes: WP_001135644.1

N-acetylneuraminate and N-acetylmannosamine degradation II
1. N-acetylneuraminate lyase, EC 4.1.3.3
   Neu5Ac ⇌ N-Acetyl-D-mannosamine + pyruvate  (system)
   Genes: WP_001281470.1

L-homocysteine biosynthesis
1. O-acetylhomoserine sulfhydrylase, EC 2.5.1.49
   O-acetyl-L-homoserine + hydrogen sulfide ⇌ acetate + L-homocysteine + H+  (system)
   Genes: WP_000196379.1

(R)- and (S)-3-hydroxybutanoate biosynthesis (engineered)
1. acetyl-CoA C-acetyltransferase;acetoacetyl-CoA thiolase;acetyl-CoA acetyltransferase;acetoacetyl-CoA beta-ketothiolase, EC 2.3.1.9
   2 acetyl-CoA ⇌ acetoacetyl-CoA + CoA  (system)
   Genes: WP_000704361.1 or WP_009013824.1

2-methylpropene degradation
1. acetyl-CoA C-acetyltransferase;acetoacetyl-CoA thiolase;acetyl-CoA acetyltransferase;acetoacetyl-CoA beta-ketothiolase, EC 2.3.1.9
   2 acetyl-CoA ⇌ acetoacetyl-CoA + CoA  (system)
   Genes: WP_000704361.1 or WP_009013824.1

L-glutamate degradation V (via hydroxyglutarate)
1. acetyl-CoA C-acetyltransferase;acetoacetyl-CoA thiolase;acetyl-CoA acetyltransferase;acetoacetyl-CoA beta-ketothiolase, EC 2.3.1.9
   2 acetyl-CoA ⇌ acetoacetyl-CoA + CoA  (system)
   Genes: WP_000704361.1 or WP_009013824.1

acetoacetate degradation (to acetyl CoA)
1. acetyl-CoA C-acetyltransferase;acetoacetyl-CoA thiolase;acetyl-CoA acetyltransferase;acetoacetyl-CoA beta-ketothiolase, EC 2.3.1.9
   2 acetyl-CoA ⇌ acetoacetyl-CoA + CoA  (system)
   Genes: WP_000704361.1 or WP_009013824.1

acetyl-CoA fermentation to butanoate II
1. acetyl-CoA C-acetyltransferase;acetoacetyl-CoA thiolase;acetyl-CoA acetyltransferase;acetoacetyl-CoA beta-ketothiolase, EC 2.3.1.9
   2 acetyl-CoA ⇌ acetoacetyl-CoA + CoA  (system)
   Genes: WP_000704361.1 or WP_009013824.1

crotonate fermentation (to acetate and cyclohexane carboxylate)
1. acetyl-CoA C-acetyltransferase;acetoacetyl-CoA thiolase;acetyl-CoA acetyltransferase;acetoacetyl-CoA beta-ketothiolase, EC 2.3.1.9
   2 acetyl-CoA ⇌ acetoacetyl-CoA + CoA  (system)
   Genes: WP_000704361.1 or WP_009013824.1

ethylmalonyl-CoA pathway
1. acetyl-CoA C-acetyltransferase;acetoacetyl-CoA thiolase;acetyl-CoA acetyltransferase;acetoacetyl-CoA beta-ketothiolase, EC 2.3.1.9
   2 acetyl-CoA ⇌ acetoacetyl-CoA + CoA  (system)
   Genes: WP_000704361.1 or WP_009013824.1

glutaryl-CoA degradation
1. acetyl-CoA C-acetyltransferase;acetoacetyl-CoA thiolase;acetyl-CoA acetyltransferase;acetoacetyl-CoA beta-ketothiolase, EC 2.3.1.9
   2 acetyl-CoA ⇌ acetoacetyl-CoA + CoA  (system)
   Genes: WP_000704361.1 or WP_009013824.1

isopropanol biosynthesis (engineered)
1. acetyl-CoA C-acetyltransferase;acetoacetyl-CoA thiolase;acetyl-CoA acetyltransferase;acetoacetyl-CoA beta-ketothiolase, EC 2.3.1.9
   2 acetyl-CoA ⇌ acetoacetyl-CoA + CoA  (system)
   Genes: WP_000704361.1 or WP_009013824.1

ketolysis
1. acetyl-CoA C-acetyltransferase;acetoacetyl-CoA thiolase;acetyl-CoA acetyltransferase;acetoacetyl-CoA beta-ketothiolase, EC 2.3.1.9
   2 acetyl-CoA ⇌ acetoacetyl-CoA + CoA  (system)
   Genes: WP_000704361.1 or WP_009013824.1

methyl tert-butyl ether degradation
1. acetyl-CoA C-acetyltransferase;acetoacetyl-CoA thiolase;acetyl-CoA acetyltransferase;acetoacetyl-CoA beta-ketothiolase, EC 2.3.1.9
   2 acetyl-CoA ⇌ acetoacetyl-CoA + CoA  (system)
   Genes: WP_000704361.1 or WP_009013824.1

polyhydroxybutanoate biosynthesis
1. acetyl-CoA C-acetyltransferase;acetoacetyl-CoA thiolase;acetyl-CoA acetyltransferase;acetoacetyl-CoA beta-ketothiolase, EC 2.3.1.9
   2 acetyl-CoA ⇌ acetoacetyl-CoA + CoA  (system)
   Genes: WP_000704361.1 or WP_009013824.1

pyruvate fermentation to acetone
1. acetyl-CoA C-acetyltransferase;acetoacetyl-CoA thiolase;acetyl-CoA acetyltransferase;acetoacetyl-CoA beta-ketothiolase, EC 2.3.1.9
   2 acetyl-CoA ⇌ acetoacetyl-CoA + CoA  (system)
   Genes: WP_000704361.1 or WP_009013824.1

pyruvate fermentation to butanoate
1. acetyl-CoA C-acetyltransferase;acetoacetyl-CoA thiolase;acetyl-CoA acetyltransferase;acetoacetyl-CoA beta-ketothiolase, EC 2.3.1.9
   2 acetyl-CoA ⇌ acetoacetyl-CoA + CoA  (system)
   Genes: WP_000704361.1 or WP_009013824.1

pyruvate fermentation to butanol I
1. acetyl-CoA C-acetyltransferase;acetoacetyl-CoA thiolase;acetyl-CoA acetyltransferase;acetoacetyl-CoA beta-ketothiolase, EC 2.3.1.9
   2 acetyl-CoA ⇌ acetoacetyl-CoA + CoA  (system)
   Genes: WP_000704361.1 or WP_009013824.1

pyruvate fermentation to butanol II (engineered)
1. acetyl-CoA C-acetyltransferase;acetoacetyl-CoA thiolase;acetyl-CoA acetyltransferase;acetoacetyl-CoA beta-ketothiolase, EC 2.3.1.9
   2 acetyl-CoA ⇌ acetoacetyl-CoA + CoA  (system)
   Genes: WP_000704361.1 or WP_009013824.1

pyruvate fermentation to hexanol (engineered)
1. acetyl-CoA C-acetyltransferase;acetoacetyl-CoA thiolase;acetyl-CoA acetyltransferase;acetoacetyl-CoA beta-ketothiolase, EC 2.3.1.9
   2 acetyl-CoA ⇌ acetoacetyl-CoA + CoA  (system)
   Genes: WP_000704361.1 or WP_009013824.1

pyruvate fermentation to (R)-acetoin I
1. pyruvate:pyruvate acetaldehydetransferase (decarboxylating);alpha-acetolactate synthase;(S)-2-acetolactate synthase, EC 2.2.1.6
   H+ + 2 pyruvate → (S)-2-acetolactate + CO2  (system)
   Genes: WP_000411731.1 or WP_001253806.1

pyruvate fermentation to (R)-acetoin II
1. pyruvate:pyruvate acetaldehydetransferase (decarboxylating);alpha-acetolactate synthase;(S)-2-acetolactate synthase, EC 2.2.1.6
   H+ + 2 pyruvate → (S)-2-acetolactate + CO2  (system)
   Genes: WP_000411731.1 or WP_001253806.1
2. alpha-acetolactate decarboxylase, EC 4.1.1.5
   (S)-2-acetolactate + H+ → CO2 + (R)-acetoin  (system)
   Genes: WP_000375405.1

pyruvate fermentation to (S)-acetoin
1. pyruvate:pyruvate acetaldehydetransferase (decarboxylating);alpha-acetolactate synthase;(S)-2-acetolactate synthase, EC 2.2.1.6
   H+ + 2 pyruvate → (S)-2-acetolactate + CO2  (system)
   Genes: WP_000411731.1 or WP_001253806.1

acetate and ATP formation from acetyl-CoA I
1. acetate kinase, EC 2.7.2.1
   acetate + ATP ⇌ acetyl phosphate + ADP  (system)
   Genes: WP_000167782.1
2. phosphate acetyltransferase;phosphotransacetylase, EC 2.3.1.8
   acetyl-CoA + phosphate ⇌ acetyl phosphate + CoA  (system)
   Genes: WP_000451592.1

gallate degradation III (anaerobic)
1. acetate kinase, EC 2.7.2.1
   acetate + ATP ⇌ acetyl phosphate + ADP  (system)
   Genes: WP_000167782.1
2. phosphate acetyltransferase;phosphotransacetylase, EC 2.3.1.8
   acetyl-CoA + phosphate ⇌ acetyl phosphate + CoA  (system)
   Genes: WP_000451592.1

glycine degradation (Stickland reaction)
1. acetate kinase, EC 2.7.2.1
   acetate + ATP ⇌ acetyl phosphate + ADP  (system)
   Genes: WP_000167782.1

methanogenesis from acetate
1. acetate kinase, EC 2.7.2.1
   acetate + ATP ⇌ acetyl phosphate + ADP  (system)
   Genes: WP_000167782.1
2. phosphate acetyltransferase;phosphotransacetylase, EC 2.3.1.8
   acetyl-CoA + phosphate ⇌ acetyl phosphate + CoA  (system)
   Genes: WP_000451592.1

purine nucleobases degradation I (anaerobic)
1. acetate kinase, EC 2.7.2.1
   acetate + ATP ⇌ acetyl phosphate + ADP  (system)
   Genes: WP_000167782.1
2. methenyl tetrahydrofolate cyclohydrolase;methenyltetrahydrofolate cyclohydrolase;5,10-methenyltetrahydrofolate 5-hydrolase (decyclizing);5,10-methenyl-tetrahydropteroyl-[gamma-Glu] 5-hydrolase (decyclizing), EC 3.5.4.9
   5-10-METHENYL-THF-GLU-N + H2O ⇌ FORMYL-THF-GLU-N + H+  (system)
   Genes: WP_083791289.1

2-aminoethylphosphonate degradation I
1. acetaldehyde dehydrogenase (acylating);acetaldehyde dehydrogenase (acetylating);acylating aldehyde dehydrogenase, EC 1.2.1.10
   acetaldehyde + CoA + NAD+ ⇌ acetyl-CoA + NADH + H+  (system)
   Genes: WP_000763944.1

2-hydroxypenta-2,4-dienoate degradation
1. acetaldehyde dehydrogenase (acylating);acetaldehyde dehydrogenase (acetylating);acylating aldehyde dehydrogenase, EC 1.2.1.10
   acetaldehyde + CoA + NAD+ ⇌ acetyl-CoA + NADH + H+  (system)
   Genes: WP_000763944.1

L-threonine degradation IV
1. acetaldehyde dehydrogenase (acylating);acetaldehyde dehydrogenase (acetylating);acylating aldehyde dehydrogenase, EC 1.2.1.10
   acetaldehyde + CoA + NAD+ ⇌ acetyl-CoA + NADH + H+  (system)
   Genes: WP_000763944.1

triethylamine degradation
1. acetaldehyde dehydrogenase (acylating);acetaldehyde dehydrogenase (acetylating);acylating aldehyde dehydrogenase, EC 1.2.1.10
   acetaldehyde + CoA + NAD+ ⇌ acetyl-CoA + NADH + H+  (system)
   Genes: WP_000763944.1

UDP-N,N'-diacetylbacillosamine biosynthesis
1. UDP-N-acetylglucosamine 4,6-dehydratase (configuration-retaining);UDP-N-acetylglucosamine C-6 dehydratase, EC 4.2.1.135
   UDP-N-acetyl-alpha-D-glucosamine → UDP-2-acetamido-2,6-dideoxy-alpha-D-xylo-hex-4-ulose + H2O  (system)
   Genes: WP_001035730.1
   Evidence: PMID 6286454, 16286454, 21506607

UDP-N-acetyl-alpha-D-fucosamine biosynthesis
1. UDP-N-acetylglucosamine 4,6-dehydratase (configuration-retaining);UDP-N-acetylglucosamine C-6 dehydratase, EC 4.2.1.135
   UDP-N-acetyl-alpha-D-glucosamine → UDP-2-acetamido-2,6-dideoxy-alpha-D-xylo-hex-4-ulose + H2O  (system)
   Genes: WP_001035730.1
   Evidence: PMID 6286454, 16286454, 21506607

UDP-N-acetyl-alpha-D-quinovosamine biosynthesis
1. UDP-N-acetylglucosamine 4,6-dehydratase (configuration-retaining);UDP-N-acetylglucosamine C-6 dehydratase, EC 4.2.1.135
   UDP-N-acetyl-alpha-D-glucosamine → UDP-2-acetamido-2,6-dideoxy-alpha-D-xylo-hex-4-ulose + H2O  (system)
   Genes: WP_001035730.1
   Evidence: PMID 6286454, 16286454, 21506607

2-oxoisovalerate decarboxylation to isobutanoyl-CoA
1. dihydrolipoamide dehydrogenase;dihydrolipoyl dehydrogenase;lipoamide acyltransferase N6-(dihydrolipoyl)lysine:NAD+ oxidoreductase, EC 1.8.1.4
   BCAA-dehydrogenase-DH-lipoyl + NAD+ ⇌ BCAA-dehydrogenase-lipoyl + NADH + H+  (system)
   Genes: WP_000958953.1
   Evidence: PMID 13767908, 13471525, 16746974, 10966480
2. 2-keto-isovalerate dehydrogenase component;3-methyl-2-oxobutanoate dehydrogenase, EC 1.2.4.4
   3-methyl-2-oxobutanoate + BCAA-dehydrogenase-lipoyl + H+ ⇌ BCAA-dehydrogenase-2MP-DH-lipoyl + CO2  (system)
   Genes: WP_000448714.1

(5Z)-dodecenoate biosynthesis II
1. 3-hydroxy cis Delta5-dodecenoyl-[acp] dehydratase, EC 4.2.1.59
   O-[S-(3R)-hydroxy-(5Z)-dodecenoylpantetheine-4'-phosphoryl]-L-serine residue → O-[S-(2E,5Z-dodecadienoylpantetheine)-4'-phosphoryl]-L-serine residue + H2O  (system)
   Genes: WP_000565514.1
2. trans-2-decenoyl-ACP isomerase;(2E)-dec-2-enoyl-[acp] isomerase;trans-2-decenoyl-[acyl-carrier-protein] isomerase;trans-2-decenoyl-[acyl-carrier protein] isomerase, EC 5.3.3.14
   O-(S-2E-decenoylpantetheine-4'-phosphoryl)-L-serine residue ⇌ Cis-delta-3-decenoyl-ACPs  (system)
   Genes: WP_001015581.1

adenosine deoxyribonucleotides de novo biosynthesis II
1. 2'-deoxyadenosine 5'-diphosphate:oxidized NrdH glutaredoxin-like protein oxidoreductase;ADP reductase, EC 1.17.4.1
   ADP + Reduced-NrdH-Proteins → dADP + Oxidized-NrdH-Proteins + H2O  (system)
   Genes: WP_000523267.1

lipoprotein posttranslational modification
1. phosphatidylglycerolmdashprolipoprotein diacylglyceryl transferase, EC 2.5.1.145
   L-1-PHOSPHATIDYL-GLYCEROL + -Cys- → a [prolipoprotein]-S-1,2-diacyl-sn-glyceryl-L-cysteine + H+ + sn-glycerol 1-phosphate  (system)
   Genes: WP_000609717.1

triclosan resistance
1. enoyl-[acyl-carrier-protein] reductase (NADH)
   NADH + H+ + trans-2,3-Dehydroacyl-[acyl-carrier protein] → NAD+ + Saturated-Fatty-Acyl-ACPs  (system)
   Genes: WP_000857454.1

di-trans,poly-cis-undecaprenyl phosphate biosynthesis
1. di-trans,poly-cis-decaprenyl diphosphate:isopentenyl-diphosphate undecaprenylcistransferase, EC 2.5.1.31
   8 isopentenyl diphosphate + (2E,6E)-farnesyl diphosphate → 8 diphosphate + di-trans,octa-cis-undecaprenyl diphosphate  (system)
   Genes: WP_000466707.1
2. undecaprenyl pyrophosphate phosphatase, EC 3.6.1.27
   di-trans,octa-cis-undecaprenyl diphosphate + H2O → di-trans,octa-cis-undecaprenyl phosphate + H+ + phosphate  (system)
   Genes: WP_000273565.1

peptidoglycan biosynthesis IV (Enterococcus faecium)
1. UDP-N-acetylmuramoyl-L-alanyl-D-glutamyl-meso-2,6-diaminopimelyl-D-alanyl-D-alanine:di-trans,poly-cis-undecaprenyl phosphate phospho-N-acetylmuramoyl-pentapeptide-transferase, EC 2.7.8.13
   UDP-N-acetyl-alpha-D-muramoyl-L-alanyl-gamma-D-glutamyl-L-lysyl-D-alanyl-D-alanine + di-trans,octa-cis-undecaprenyl phosphate ⇌ undecaprenyl-diphospho-N-acetylmuramoyl-L-alanyl-gamma-D-glutamyl-L-lysyl- D-alanyl-D-alanine + UMP  (system)
   Genes: WP_000625786.1
2. UDP-N-acetylglucosamine--N-acetylmuramyl-(pentapeptide) pyrophosphoryl-undecaprenol N-acetylglucosamine transferase, EC 2.4.1.227
   undecaprenyl-diphospho-N-acetylmuramoyl-L-alanyl-gamma-D-glutamyl-L-lysyl- D-alanyl-D-alanine + UDP-N-acetyl-alpha-D-glucosamine → ditrans,octacis-undecaprenyldiphospho-N-acetyl-(N-acetyl-beta-D-glucosaminyl)muramoyl-L-alanyl-gamma-D-glutamyl-L-lysyl-D-alanyl-D-alanine + H+ + UDP  (system)
   Genes: WP_000724806.1

3-hydroxypropanoate cycle
1. malonic semialdehyde reductase;malonate semialdehyde reductase;3-hydroxypropionate:NADP+ oxidoreductase, EC 1.1.1.298
   3-oxopropanoate + NADPH + H+ → 3-hydroxypropanoate + NADP+  (system)
   Genes: WP_001107783.1
2. acetyl-CoA carboxyltransferase;acetyl-CoA carboxylase;acetyl-CoA carboxytransferase;acetyl/propionyl-coa carboxylase alpha chain;Biotin carboxylase;acetyl CoA carboxytransferase, EC 2.1.3.15
   acetyl-CoA + a [BCCP dimer]-N6-carboxybiotinyl-L-lysine → malonyl-CoA + a [BCCP dimer]-N6-biotinyl-L-lysine  (system)
   Genes: WP_001017382.1 or WP_001173366.1

glyoxylate assimilation
1. malonic semialdehyde reductase;malonate semialdehyde reductase;3-hydroxypropionate:NADP+ oxidoreductase, EC 1.1.1.298
   3-oxopropanoate + NADPH + H+ → 3-hydroxypropanoate + NADP+  (system)
   Genes: WP_001107783.1
2. acetyl-CoA carboxyltransferase;acetyl-CoA carboxylase;acetyl-CoA carboxytransferase;acetyl/propionyl-coa carboxylase alpha chain;Biotin carboxylase;acetyl CoA carboxytransferase, EC 2.1.3.15
   acetyl-CoA + a [BCCP dimer]-N6-carboxybiotinyl-L-lysine → malonyl-CoA + a [BCCP dimer]-N6-biotinyl-L-lysine  (system)
   Genes: WP_001017382.1 or WP_001173366.1

uracil degradation III
1. malonic semialdehyde reductase;malonate semialdehyde reductase;3-hydroxypropionate:NADP+ oxidoreductase, EC 1.1.1.298
   3-oxopropanoate + NADPH + H+ → 3-hydroxypropanoate + NADP+  (system)
   Genes: WP_001107783.1

fatty acid biosynthesis initiation II
1. [acyl-carrier-protein] S-acetyltransferase;acetyl CoA:ACP transacylase;acetyl-CoA:ACP transacylase, EC 2.3.1.86, 2.3.1.85, 2.3.1.38
   acetyl-CoA + Acyl carrier protein ⇌ Acetyl-ACP + CoA  (system)
   Genes: WP_000852978.1

superpathway of fatty acid biosynthesis initiation (E. coli)
1. [acyl-carrier-protein] S-acetyltransferase;acetyl CoA:ACP transacylase;acetyl-CoA:ACP transacylase, EC 2.3.1.86, 2.3.1.85, 2.3.1.38
   acetyl-CoA + Acyl carrier protein ⇌ Acetyl-ACP + CoA  (system)
   Genes: WP_000852978.1

isopropylamine degradation
1. gamma-glutamyl-isopropylamide hydroxylase
   gamma-glutamyl-isopropylamide + NADH-P-OR-NOP + oxygen + H+ → N-(gamma-L-glutamyl)-L-alaninol + NAD(P)+ + H2O  (system)
   Genes: WP_000081029.1

8-amino-7-oxononanoate biosynthesis I
1. 3-hydroxypimeloyl-[acp] methyl ester dehydratase, EC 4.2.1.59
   3-hydroxypimeloyl-ACP-methyl-esters → Enoylpimeloyl-ACP-methyl-esters + H2O  (system)
   Genes: WP_000565514.1
2. 3-hydroxyglutaryl-[acp] methyl ester dehydratase, EC 4.2.1.59
   3-Hydroxyglutaryl-ACP-methyl-ester → Enoylglutaryl-ACP-methyl-esters + H2O  (system)
   Genes: WP_000565514.1

fatty acid elongation -- saturated
1. (3R)-3-hydroxyacyl-[acyl-carrier protein] dehydratase;3-hydroxyacyl-[acp] dehydratase;(R)3-hydroxyacyl-[acp]-[acyl-carrier protein]hydro-lyase (trans-Delta2-enoyl-[acyl-carrier-protein]-forming), EC 2.3.1.86, 2.3.1.85, 4.2.1.59
   (R)-3-Hydroxyacyl-[acyl-carrier protein] → trans-2,3-Dehydroacyl-[acyl-carrier protein] + H2O  (system)
   Genes: WP_000565514.1
2. enoyl-[acyl-carrier-protein] reductase (NADH);2,3,4-saturated-fatty-acid-[acp] reductase;2,3,4-saturated fatty acyl-[acp]:NAD+ oxidoreductase, EC 1.3.1.9
   NADH + H+ + trans-2,3-Dehydroacyl-[acyl-carrier protein] → NAD+ + Saturated-Fatty-Acyl-ACPs  (system)
   Genes: WP_000857454.1

NADH repair
1. NADHX epimerase, EC 5.1.99.6
   (R)-NADHX → (S)-NADHX  (system)
   Genes: WP_000863008.1
   Evidence: PMID 21994945

palmitoleate biosynthesis I (from (5Z)-dodec-5-enoate)
1. 3-hydroxy cis Delta7-tetradecenoyl-[acp] dehydratase, EC 4.2.1.59
   3-hydroxy-cis-D7-tetraecenoyl-ACPs → Trans-D2-cis-D7-tetradecenoyl-ACPs + H2O  (system)
   Genes: WP_000565514.1
2. 3-hydroxy cis Delta9-hexadecenoyl-[acp] dehydratase, EC 4.2.1.59
   3-hydroxy-cis-D9-hexaecenoyl-ACPs → O-[S-(2E,9Z-hexadecadienoylpantetheine)-4'-phosphoryl]-L-serine residue + H2O  (system)
   Genes: WP_000565514.1

pyruvate decarboxylation to acetyl CoA
1. dihydrolipoyllysine-residue acetyltransferase;dihydrolipoamide acetyltransferase;lipoate acetyltransferase, EC 2.3.1.12
   CoA + Pyruvate-dehydrogenase-acetylDHlipoyl → acetyl-CoA + Pyruvate-dehydrogenase-dihydrolipoate  (system)
   Genes: WP_000752730.1
2. dihydrolipoamide dehydrogenase;lipoate acetyltransferase N6-(dihydrolipoyl)lysine:NAD+ oxidoreductase;dihydrolipoyl dehydrogenase, EC 1.8.1.4
   NAD+ + Pyruvate-dehydrogenase-dihydrolipoate → NADH + H+ + Pyruvate-dehydrogenase-lipoate  (system)
   Genes: WP_000958953.1
   Evidence: PMID 13767908, 13471525, 16746974, 10966480

gondoate biosynthesis (anaerobic)
1. (11Z)-3-oxo-icos-11-enoyl-[acp] synthase, EC 2.3.1.179, 2.3.1.41
   Malonyl-acyl-carrierprotein- + O-(S-(9Z)-octadecenoylpantetheine-4'-phosphoryl)-L-serine residue + H+ → 11Z-3-oxo-icos-11-enoyl-ACPs + Acyl carrier protein + CO2  (system)
   Genes: WP_000774049.1
   Evidence: PMID 11566998
2. (11Z)-3-oxo-icos-11-enoyl-[acp] reductase, EC 1.1.1.100
   11Z-3-oxo-icos-11-enoyl-ACPs + NADPH + H+ → 3R-11Z-3-hydroxy-icos-11-enoyl-ACPs + NADP+  (system)
   Genes: WP_001176209.1

myo-inositol biosynthesis
1. inositol-1(or 4)-monophosphatase;inositol monopohsphatase;inositol-3-phosphate monophosphatase;myo-inositol 3-phosphate monophosphatase;myo-inositol-3-phosphate monophosphatase;inositol monophosphatase, EC 3.1.3.25
   1D-myo-inositol 3-monophosphate + H2O → myo-inositol + phosphate  (system)
   Genes: WP_000448235.1

L-aspartate biosynthesis
1. aspartate aminotransferase;aspartate transaminase, EC 2.6.1.1
   2-oxoglutarate + L-aspartate ⇌ L-glutamate + oxaloacetate  (system)
   Genes: WP_000777452.1

L-aspartate degradation I
1. aspartate aminotransferase;aspartate transaminase, EC 2.6.1.1
   2-oxoglutarate + L-aspartate ⇌ L-glutamate + oxaloacetate  (system)
   Genes: WP_000777452.1

L-aspartate degradation II
1. aspartate aminotransferase;aspartate transaminase, EC 2.6.1.1
   2-oxoglutarate + L-aspartate ⇌ L-glutamate + oxaloacetate  (system)
   Genes: WP_000777452.1

L-glutamate degradation II
1. aspartate aminotransferase;aspartate transaminase, EC 2.6.1.1
   2-oxoglutarate + L-aspartate ⇌ L-glutamate + oxaloacetate  (system)
   Genes: WP_000777452.1

base-degraded thiamine salvage
1. aminopyrimidine aminohydrolase;thiaminase II;aminomethylpyrimidine amidohydrolase, EC 3.5.99.2
   aminomethylpyrimidine + H2O → ammonium + 4-amino-2-methyl-5-pyrimidinemethanol  (system)
   Genes: WP_000397194.1

biotin-carboxyl carrier protein assembly
1. acetyl-CoA carboxyltransferase;acetyl-CoA carboxylase;acetyl-CoA carboxytransferase;acetyl/propionyl-coa carboxylase alpha chain;Biotin carboxylase;acetyl CoA carboxytransferase, EC 2.1.3.15
   acetyl-CoA + a [BCCP dimer]-N6-carboxybiotinyl-L-lysine → malonyl-CoA + a [BCCP dimer]-N6-biotinyl-L-lysine  (system)
   Genes: WP_001017382.1 or WP_001173366.1

candicidin biosynthesis
1. acetyl-CoA carboxyltransferase;acetyl-CoA carboxylase;acetyl-CoA carboxytransferase;acetyl/propionyl-coa carboxylase alpha chain;Biotin carboxylase;acetyl CoA carboxytransferase, EC 2.1.3.15
   acetyl-CoA + a [BCCP dimer]-N6-carboxybiotinyl-L-lysine → malonyl-CoA + a [BCCP dimer]-N6-biotinyl-L-lysine  (system)
   Genes: WP_001017382.1 or WP_001173366.1

octanoyl-[acyl-carrier protein] biosynthesis (mitochondria, yeast)
1. 3-hydroxyacyl-ACP dehydratase, mitochondrial;(3R)-3-hydroxybutanoyl-[acyl-carrier-protein] dehydrase;(R)-3-hydroxybutanoyl-[acyl-carrier protein] hydro-lyase;(R)-3-hydroxybutanoyl-[acp] dehydratase;(3R)-3-hydroxybutanoyl-[acyl-carrier protein] dehydratase, EC 2.3.1.86, 2.3.1.85, 4.2.1.59
   Beta-3-hydroxybutyryl-ACPs → Crotonyl-ACPs + H2O  (system)
   Genes: WP_000565514.1
2. malonyl CoA-acyl carrier protein transacylase;[acyl-carrier-protein] S-malonyltransferase;[acp] S-malonyltransferase;malonyl-CoA:ACP transacylase;[acyl-carrier protein] S-malonyltransferase;malonyl CoA-acyl carrier protein transacylase, mitochondrial;malonyl-CoA:[acyl-carrier protein] S-malonyltransferase, EC 2.3.1.86, 2.3.1.85, 2.3.1.39
   Acyl carrier protein + malonyl-CoA → CoA + Malonyl-acyl-carrierprotein-  (system)
   Genes: WP_000167633.1

lipoate salvage I
1. lipoate adenylyl transferase;lipoate-ATP adenylate transferase;lipoate-protein ligase
   ATP + (R)-lipoate + H+ → (lipoyl)adenylate + diphosphate  (system)
   Genes: WP_000873976.1
2. lipoate-protein ligase;lipoyl-adenylate-protein ligase;lipoyl-adenylate--protein ligase
   (lipoyl)adenylate + 3-methylcrotonoyl-CoA-carboxylase-lysine → AMP + Lipoyl-Protein-N6-lipoyllysine + 2 H+  (system)
   Genes: WP_000873976.1

lipoate salvage II
1. lipoate adenylyl transferase;lipoate-ATP adenylate transferase;lipoate-protein ligase
   ATP + (R)-lipoate + H+ → (lipoyl)adenylate + diphosphate  (system)
   Genes: WP_000873976.1

bacterial bioluminescence
1. FMN reductase (NADPH), EC 1.5.1.38
   FMN + NADPH + 2 H+ → FMNH2 + NADP+  (system)
   Genes: WP_000140832.1

two-component alkanesulfonate monooxygenase
1. FMN reductase (NADPH), EC 1.5.1.38
   FMN + NADPH + 2 H+ → FMNH2 + NADP+  (system)
   Genes: WP_000140832.1

guanosine deoxyribonucleotides de novo biosynthesis II
1. 2'-deoxyguanosine 5'-diphosphate:oxidized NrdH glutaredoxin-like protein oxidoreductase;GDP reductase, EC 1.17.4.1
   GDP + Reduced-NrdH-Proteins → dGDP + Oxidized-NrdH-Proteins + H2O  (system)
   Genes: WP_000523267.1

cis-vaccenate biosynthesis
1. 3-hydroxy cis vaccenoyl-[acp] dehydratase, EC 4.2.1.59
   (R)-3-hydroxy-cis-vacc-11-enoyl-[acp] → H2O + a ( 2-trans-11-cis)-octadeca-2,11-dienoyl-[acyl-carrier protein]  (system)
   Genes: WP_000565514.1

fatty acid biosynthesis (plant mitochondria)
1. malonyl CoA-acyl carrier protein transacylase;[acyl-carrier-protein] S-malonyltransferase;[acp] S-malonyltransferase;malonyl-CoA:ACP transacylase;[acyl-carrier protein] S-malonyltransferase;malonyl CoA-acyl carrier protein transacylase, mitochondrial;malonyl-CoA:[acyl-carrier protein] S-malonyltransferase, EC 2.3.1.86, 2.3.1.85, 2.3.1.39
   Acyl carrier protein + malonyl-CoA → CoA + Malonyl-acyl-carrierprotein-  (system)
   Genes: WP_000167633.1

mupirocin biosynthesis
1. malonyl CoA-acyl carrier protein transacylase;[acyl-carrier-protein] S-malonyltransferase;[acp] S-malonyltransferase;malonyl-CoA:ACP transacylase;[acyl-carrier protein] S-malonyltransferase;malonyl CoA-acyl carrier protein transacylase, mitochondrial;malonyl-CoA:[acyl-carrier protein] S-malonyltransferase, EC 2.3.1.86, 2.3.1.85, 2.3.1.39
   Acyl carrier protein + malonyl-CoA → CoA + Malonyl-acyl-carrierprotein-  (system)
   Genes: WP_000167633.1

lipoate biosynthesis and incorporation II
1. lipoate-protein ligase;octanoate-non-lipoylated apo domain ligase, EC 6.3.1.20
   ATP + octanoate + 3-methylcrotonoyl-CoA-carboxylase-lysine → AMP + Octanoylated-domains + diphosphate + H+  (system)
   Genes: WP_000873976.1

thioredoxin pathway
1. thioredoxin reductase, EC 1.8.1.9
   NADPH + Ox-Thioredoxin + H+ → NADP+ + Red-Thioredoxin  (system)
   Genes: WP_000272340.1

gallate biosynthesis
1. 3-dehydroquinate dehydratase, EC 4.2.1.10
   3-dehydroquinate ⇌ 3-dehydroshikimate + H2O  (system)
   Genes: WP_000780374.1

quinate degradation I
1. 3-dehydroquinate dehydratase, EC 4.2.1.10
   3-dehydroquinate ⇌ 3-dehydroshikimate + H2O  (system)
   Genes: WP_000780374.1

quinate degradation II
1. 3-dehydroquinate dehydratase, EC 4.2.1.10
   3-dehydroquinate ⇌ 3-dehydroshikimate + H2O  (system)
   Genes: WP_000780374.1

Entner-Doudoroff pathway III (semi-phosphorylative)
1. enolase;phosphoglycerate enolase;phosphopyruvate hydratase, EC 4.2.1.11
   2-phospho-D-glycerate ⇌ phosphoenolpyruvate + H2O  (system)
   Genes: WP_000022821.1
2. pyruvate kinase, EC 2.7.1.40
   ADP + phosphoenolpyruvate + H+ → ATP + pyruvate  (system)
   Genes: WP_001042830.1

ethylene biosynthesis V (engineered)
1. enolase;phosphoglycerate enolase;phosphopyruvate hydratase, EC 4.2.1.11
   2-phospho-D-glycerate ⇌ phosphoenolpyruvate + H2O  (system)
   Genes: WP_000022821.1
2. phosphoenolpyruvate carboxylase, EC 4.1.1.31
   hydrogencarbonate + phosphoenolpyruvate → oxaloacetate + phosphate  (system)
   Genes: WP_000058157.1

CMP phosphorylation
1. CMP kinase;cytidine monophosphate kinase, EC 2.7.4.14, 2.7.4.25
   ATP + CMP ⇌ ADP + CDP  (system)
   Genes: WP_000849410.1

2-oxoglutarate decarboxylation to succinyl-CoA
1. dihydrolipoamide dehydrogenase;dihydrolipoate dehydrogenase;dihydrolipoyltranssuccinylase N6-(dihydrolipoyl)lysine:NAD+ oxidoreductase;dihydrolipoyl dehydrogenase, EC 1.8.1.4
   NAD+ + Oxo-glutarate-dehydrogenase-DH-lipoyl ⇌ NADH + Oxo-glutarate-dehydrogenase-lipoyl + H+  (system)
   Genes: WP_000958953.1
   Evidence: PMID 13767908, 13471525, 16746974, 10966480

alpha-dystroglycan glycosylation
1. ribitol-5-phosphate cytidylyltransferase;D-ribitol-5-phosphate cytidylyltransferase, EC 2.7.7.40
   D-ribitol 5-phosphate + CTP + H+ → CDP-ribitol + diphosphate  (system)
   Genes: WP_000638509.1

choline biosynthesis III
1. choline-phosphate cytidylyltransferase;CTP:phosphocholine cytidylyltransferase;cholinephosphate cytidylyltransferase, EC 2.7.7.15
   CTP + phosphocholine + H+ → CDP-choline + diphosphate  (system)
   Genes: WP_000643953.1 or WP_000947697.1

phosphatidylcholine biosynthesis II
1. choline-phosphate cytidylyltransferase;CTP:phosphocholine cytidylyltransferase;cholinephosphate cytidylyltransferase, EC 2.7.7.15
   CTP + phosphocholine + H+ → CDP-choline + diphosphate  (system)
   Genes: WP_000643953.1 or WP_000947697.1

NAD biosynthesis III (from nicotinamide)
1. nicotinamide mononucleotide adenylyltransferase;NMN adenylyltransferase, EC 2.7.7.1
   ATP + beta-nicotinamide D-ribonucleotide + H+ → NAD+ + diphosphate  (system)
   Genes: WP_000730559.1

NAD salvage pathway IV (from nicotinamide riboside)
1. ribosylnicotineamide kinase;nicotinamide riboside kinase;ribosylnicotinamide kinase, EC 2.7.1.22
   ATP + 1-(beta-D ribofuranosyl)nicotinamide → ADP + beta-nicotinamide D-ribonucleotide + H+  (system)
   Genes: WP_000730559.1
2. nicotinamide mononucleotide adenylyltransferase;NMN adenylyltransferase, EC 2.7.7.1
   ATP + beta-nicotinamide D-ribonucleotide + H+ → NAD+ + diphosphate  (system)
   Genes: WP_000730559.1

juvenile hormone III biosynthesis I
1. farnesyl diphosphate phosphohydrolase;farnesyl diphosphate phosphatase, EC 3.6.1.68
   (2E,6E)-farnesyl diphosphate + H2O → (2E,6E)-farnesyl phosphate + H+ + phosphate  (system)
   Genes: WP_000273565.1
   Evidence: PMID 19168029

sulfur reduction III
1. NAD(P)H sulfur oxidoreductase, EC 1.8.1.18
   S0 + NADH-P-OR-NOP + H+ → hydrogen sulfide + NAD(P)+  (system)
   Genes: WP_000036763.1 or WP_000691454.1

arsenate detoxification I (glutaredoxin)
1. purine ribonucleoside:arsenate alpha-D-ribosyltransferase, EC 2.4.2.1
   arsenate + Purine-Ribonucleosides → Purine-Bases + ribose-1-arsenate  (system)
   Genes: WP_000576456.1

tetrapyrrole biosynthesis I (from glutamate)
1. glutamatemdashtRNA ligase;glutamyl-tRNAGlu synthetase, EC 6.1.1.17
   ATP + L-glutamate + GLT-tRNAs → AMP + Charged-GLT-tRNAs + diphosphate  (system)
   Genes: WP_000031067.1

glutathione-mediated detoxification II
1. [Cys-Gly]-S-conjugate dipeptidase;cysteinylglycine-(S) conjugate dipeptidase
   CPD-6262 + H2O → glycine + S-Substituted-L-Cysteines  (system)
   Genes: WP_001149138.1
2. cysteine conjugate beta-lyase;L-cysteine-S-conjugate thiol-lyase (deaminating pyruvate-forming);cysteine-S-conjugate beta-lyase;cystein-S-conjugate beta-lyase, EC 4.4.1.13
   S-Substituted-L-Cysteines + H2O → ammonium + pyruvate + Thiols  (system)
   Genes: WP_000521346.1

L-selenocysteine biosynthesis I (bacteria)
1. seryl-tRNAsec synthetase;L-serine:tRNASec ligase (AMP-forming), EC 6.1.1.11
   ATP + L-serine + ALA-tRNAs → AMP + L-seryl-SEC-tRNAs + diphosphate  (system)
   Genes: WP_000884236.1

L-selenocysteine biosynthesis II (archaea and eukaryotes)
1. seryl-tRNAsec synthetase;L-serine:tRNASec ligase (AMP-forming), EC 6.1.1.11
   ATP + L-serine + ALA-tRNAs → AMP + L-seryl-SEC-tRNAs + diphosphate  (system)
   Genes: WP_000884236.1

gamma-glutamyl cycle
1. cysteinylglycine dipeptidase;Cys-Gly metallodipeptidase, EC 3.4.13.18
   L-cysteinylglycine + H2O → L-cysteine + glycine  (system)
   Genes: WP_001149138.1

glutathione degradation (DUG pathway - yeast)
1. cysteinylglycine dipeptidase;Cys-Gly metallodipeptidase, EC 3.4.13.18
   L-cysteinylglycine + H2O → L-cysteine + glycine  (system)
   Genes: WP_001149138.1

glutaminyl-tRNAgln biosynthesis via transamidation
1. glutamyl-tRNAGln synthetase, EC 6.1.1.24
   ATP + GLN-tRNAs + L-glutamate → AMP + L-glutamyl-tRNAGln + diphosphate  (system)
   Genes: WP_000031067.1
2. aspartyl-tRNAAsn amidotransferase;glutamyl-tRNA(Gln) amidotransferase;glutamyl-tRNAGln amidotransferase, EC 6.3.5.7
   ATP + L-glutamine + L-glutamyl-tRNAGln + H2O → ADP + Charged-GLN-tRNAs + L-glutamate + H+ + phosphate  (system)
   Genes: WP_000143695.1 or WP_001008634.1

alpha-diglucosyldiacylglycerol biosynthesis
1. 1,2-diacylglycerol 3-alpha-glucosyltransferase;alpha-monoglucosyldiacylglycerol synthase, EC 2.4.1.337
   UDP-alpha-D-glucose + 1,2-Diacyl-sn-glycerol → 1,2-Diacyl-3-O-(alpha-D-glucopyranosyl)-sn-glycerol + H+ + UDP  (system)
   Genes: WP_001219478.1

cis-zeatin biosynthesis
1. tRNA dimethylallyltransferase, EC 2.5.1.75
   dimethylallyl diphosphate + 16S -rRNA adenine → 2-methylthio-N-dimethylallyladenosine37 in tRNA + diphosphate  (system)
   Genes: WP_000850171.1

L-valine degradation I
1. 3-methyl-2-oxobutanoate dehydrogenase;2-oxoisovalerate dehydrogenase, EC 1.2.1.25
   3-methyl-2-oxobutanoate + CoA + NAD+ → CO2 + isobutanoyl-CoA + NADH  (system)
   Genes: WP_000958953.1

queuosine biosynthesis
1. tRNA-guanine transglycosylase, EC 2.4.2.29
   preQ1 + 16S rRNA guanine → guanine + a 7-aminomethyl-7-deazaguanine at position 34 of a tRNA containing GUN anticodon  (system)
   Genes: WP_001285249.1
2. tRNA preQ134 S-adenosylmethionine ribosyltransferase-isomerase, EC 2.4.99.17
   S-Adenosyl-L-methionine + a 7-aminomethyl-7-deazaguanine at position 34 of a tRNA containing GUN anticodon → adenine + L-methionine + H+ + a tRNA epoxyqueuosine  (system)
   Genes: WP_009013937.1